Pentose phosphate pathway in Yarrowia lipolytica
Subsystem of v4.1.2 (Halion1/dFBA-Y.lipo), a genome-scale metabolic model of Yarrowia lipolytica. It holds 21 reactions and 20 genes.

- D-fructose 1-phosphate ⇌ D-glyceraldehyde + dihydroxyacetone phosphate in the cytoplasm. D-fructose 1-phosphate D-glyceraldehyde-3-phosphate-lyase (EC 4.1.2.13), encoded by YALI0E26004g. Reaction included due to orthology and bidirectional BLAST with S. cerevisiae gene, added by getModelFromHomology
- D-fructose 1,6-bisphosphate ⇌ dihydroxyacetone phosphate + glyceraldehyde 3-phosphate in the cytoplasm. fructose-bisphosphate aldolase (EC 4.1.2.13), encoded by YALI0E26004g. PMID 8435847. Reaction included due to orthology and bidirectional BLAST with S. cerevisiae gene, added by getModelFromHomology
- sedoheptulose 1,7-bisphosphate ⇌ D-erythrose 4-phosphate + dihydroxyacetone phosphate in the cytoplasm. sedoheptulose 1,7-bisphosphate D-glyceraldehyde-3-phosphate-lyase (EC 4.1.2.13), encoded by YALI0E26004g. Reaction included due to orthology and bidirectional BLAST with S. cerevisiae gene, added by getModelFromHomology
- glyceraldehyde 3-phosphate + sedoheptulose 7-phosphate ⇌ D-erythrose 4-phosphate + D-fructose 6-phosphate in the cytoplasm. transaldolase (EC 2.2.1.2), encoded by YALI0F15587g. PMID 8300619. Reaction included due to orthology and bidirectional BLAST with S. cerevisiae gene, added by getModelFromHomology
- D-erythrose 4-phosphate + D-xylulose 5-phosphate ⇌ D-fructose 6-phosphate + glyceraldehyde 3-phosphate in the cytoplasm. transketolase 2 (EC 2.2.1.1), encoded by YALI0E06479g. Reaction included due to orthology and bidirectional BLAST with S. cerevisiae gene, added by getModelFromHomology
- D-glucose 6-phosphate ⇌ D-fructose 6-phosphate in the cytoplasm. glucose-6-phosphate isomerase (EC 5.3.1.9), encoded by YALI0F07711g. PMID 8435847. Reaction included due to orthology and bidirectional BLAST with S. cerevisiae gene, added by getModelFromHomology
- ATP + D-fructose 6-phosphate → ADP + D-fructose 1,6-bisphosphate + H+ in the cytoplasm. phosphofructokinase (EC 2.7.1.11), encoded by YALI0D16357g and YALI0D16357g. PMID 3007939. Reaction included due to bidirectional BLAST with S. cerevisiae gene, added by getModelFromHomology
- D-fructose 1,6-bisphosphate + H2O → D-fructose 6-phosphate + phosphate in the cytoplasm. fructose-bisphosphatase (EC 3.1.3.11), encoded by YALI0A15972g. Reaction included due to orthology and bidirectional BLAST with S. cerevisiae gene, added by getModelFromHomology
- D-xylulose 5-phosphate + ribose-5-phosphate ⇌ glyceraldehyde 3-phosphate + sedoheptulose 7-phosphate in the cytoplasm. transketolase 1 (EC 2.2.1.1), encoded by YALI0E06479g. PMID 8268320. Reaction included due to orthology and bidirectional BLAST with S. cerevisiae gene, added by getModelFromHomology
- ATP + sedoheptulose 7-phosphate → ADP + H+ + sedoheptulose 1,7-bisphosphate in the cytoplasm. phosphofructokinase (s7p) (EC 2.7.1.11), encoded by YALI0D16357g and YALI0D16357g. Reaction included due to bidirectional BLAST with S. cerevisiae gene, added by getModelFromHomology
- ATP + 2-deoxy-D-ribose → ADP + H+ + 2-deoxy-D-ribose 5-phosphate in the cytoplasm. deoxyribokinase (EC 2.7.1.15), encoded by YALI0B14927g. Reaction curated in iYali4.0
- D-glucose 6-phosphate + NADP(+) → 6-O-phosphono-D-glucono-1,5-lactone + H+ + NADPH in the cytoplasm. glucose 6-phosphate dehydrogenase (EC 1.1.1.49), encoded by YALI0E22649g. PMID 2269430. Reaction included due to orthology and bidirectional BLAST with S. cerevisiae gene, added by getModelFromHomology
- 6-O-phosphono-D-glucono-1,5-lactone + H2O → 6-phospho-D-gluconate + H+ in the cytoplasm. 6-phosphogluconolactonase (EC 3.1.1.31), encoded by YALI0C19085g or YALI0E11671g. PMID 14454532.
- 6-phospho-D-gluconate + NADP(+) → CO2 + D-ribulose 5-phosphate + NADPH in the cytoplasm. phosphogluconate dehydrogenase (EC 1.1.1.44), encoded by YALI0B15598g. PMID 24626. Reaction included due to orthology and bidirectional BLAST with S. cerevisiae gene, added by getModelFromHomology
- D-ribulose 5-phosphate ⇌ ribose-5-phosphate in the cytoplasm. ribose-5-phosphate isomerase (EC 5.3.1.6), encoded by YALI0B06941g. PMID 9763699. Reaction included due to bidirectional BLAST with S. cerevisiae gene, added by getModelFromHomology
- alpha-D-ribose 1-phosphate ⇌ ribose-5-phosphate in the cytoplasm. phosphopentomutase (EC 5.4.2.2, 5.4.2.7), encoded by YALI0E02090g or YALI0E02244g. Reaction included due to orthology and bidirectional BLAST with S. cerevisiae gene, added by getModelFromHomology
- ATP + ribose-5-phosphate → AMP + H+ + PRPP in the cytoplasm. phosphoribosylpyrophosphate synthetase (EC 2.7.6.1), encoded by (YALI0E32351g and YALI0B00836g) or (YALI0F25047g and YALI0B13552g). PMID 10212224. Reaction included due to orthology and bidirectional BLAST with S. cerevisiae gene, added by getModelFromHomology, manual curated grRules
- D-ribulose 5-phosphate ⇌ D-xylulose 5-phosphate in the cytoplasm. ribulose 5-phosphate 3-epimerase (EC 5.1.3.1), encoded by YALI0C11880g. PMID 9032985. Reaction included due to orthology and bidirectional BLAST with S. cerevisiae gene, added by getModelFromHomology
- D-glucose 6-phosphate ⇌ D-glucose 1-phosphate in the cytoplasm. phosphoglucomutase (EC 5.4.2.2), encoded by YALI0E02090g. PMID 18042468, 8119301. Reaction included due to orthology and bidirectional BLAST with S. cerevisiae gene, added by getModelFromHomology
- ATP + D-ribose → ADP + H+ + ribose-5-phosphate in the cytoplasm. ribokinase (EC 2.7.1.15), encoded by YALI0B14927g. PMID 1964349. Reaction curated in iYali4.0
- ATP + D-gluconate → 6-phospho-D-gluconate + ADP + H+ in the cytoplasm. ATP:D-Gluconate 6-phosphotransferase (EC 2.7.1.12), encoded by YALI0F07821g. Reaction curated by previous model reconstruction (iNL895, iYL619_PCP, etc.)

Genes: YALI0C19085g, YALI0E11671g, YALI0E26004g, YALI0B14927g, YALI0A15972g, YALI0E22649g, YALI0F07711g, YALI0D16357g, YALI0E02090g, YALI0B15598g, YALI0E02244g, YALI0E32351g, YALI0B00836g, YALI0F25047g, YALI0B13552g, YALI0B06941g, YALI0C11880g, YALI0F15587g, YALI0E06479g, YALI0F07821g